phaeogem Thalassiosira pseudonana: cholesterol biosynthesis (diatoms)
Organism: Thalassiosira pseudonana
5 reactions and 9 genes.

1. cycloeucalenol lyase (cyclopropane-decyclizing)
   31-norcycloartenol → 4α,14α-dimethyl-5α-cholesta-8,24-dien-3β-ol  (cytosol)
   Genes: THAPSDRAFT_7708

2. sterol,NADPH:oxygen oxidoreductase (14-methyl cleaving)
   3 dioxygen + 3 a reduced [NADPH-hemoprotein reductase] + 4α,14α-dimethyl-5α-cholesta-8,24-dien-3β-ol → 4 H2O + 3 an oxidized [NADPH-hemoprotein reductase] + H+ + 4α-methyl-5α-cholesta-8,14,24-trien-3β-ol + formate  (cytosol)
   Genes: THAPSDRAFT_33926

3. sterol,NADPH:oxygen oxidoreductase (14-methyl cleaving)
   4α-methyl-5α-cholesta-8,14,24-trien-3β-ol + NADPH + H+ → 4α-methyl-zymosterol + NADP+  (cytosol)
   Genes: (THAPSDRAFT_37430) or (THAPSDRAFT_2186)

4. RXN-11887
   5α-cholesta-7,24-dien-3β-ol + 2 a ferrocytochrome b5 + dioxygen + 2 H+ → 7-dehydrodesmosterol + 2 a ferricytochrome b5 + 2 H2O  (cytosol)
   Genes: (THAPS_10850) or (THAPSDRAFT_3126) or (THAPSDRAFT_26467)

5. sterol delta7 reductase-like protein
   7-dehydrodesmosterol + NADPH + H+ → desmosterol + NADP+  (cytosol)
   Genes: (THAPSDRAFT_5747) or (THAPSDRAFT_33794)